One subsystem of GCA_001729785.1 (dienerlab/2026_strain_course), a genome-scale metabolic model of an organism or community that the file does not name: 28 reactions and 19 genes.

- H2O + NAD + L-Glutamate ⇌ H+ + NH3 + NADH + 2-Oxoglutarate in the cytosol. L-Glutamate:NAD+ oxidoreductase (deaminating) (EC 1.4.1.3), encoded by CP017183_1_1741.
- NAD + L-Malate ⇌ H+ + NADH + Oxaloacetate in the cytosol. (S)-malate:NAD+ oxidoreductase (EC 1.1.1.37), encoded by CP017183_1_3853.
- H2O + Acetyl-CoA + Oxaloacetate → H+ + CoA + Citrate in the cytosol. acetyl-CoA:oxaloacetate C-acetyltransferase (thioester-hydrolysing) (EC 2.3.3.3, 2.3.3.16, 2.3.3.1), encoded by CP017183_1_1233.
- Citrate ⇌ Isocitrate in the cytosol. citrate hydroxymutase (EC 4.2.1.3), encoded by CP017183_1_2385 or CP017183_1_733.
- NADP + Isocitrate → CO2 + NADPH + 2-Oxoglutarate in the cytosol. Isocitrate:NADP+ oxidoreductase (decarboxylating) (EC 1.1.1.42), encoded by CP017183_1_1629.
- NADP + Isocitrate ⇌ H+ + NADPH + Oxalosuccinate in the cytosol. Isocitrate:NADP+ oxidoreductase (decarboxylating) (EC 1.1.1.42), encoded by CP017183_1_1629.
- H+ + Oxalosuccinate → CO2 + 2-Oxoglutarate in the cytosol. oxalosuccinate carboxy-lyase (2-oxoglutarate-forming) (EC 1.1.1.42), encoded by CP017183_1_1629.
- NADP + D-threo-Isocitric acid ⇌ H+ + NADPH + Oxalosuccinate in the cytosol. Isocitrate:NADP+ oxidoreductase (EC 1.1.1.42), encoded by CP017183_1_1629.
- NADP + D-erythro-Isocitric acid ⇌ H+ + NADPH + Oxalosuccinate in the cytosol. Isocitrate:NADP+ oxidoreductase (EC 1.1.1.42), encoded by CP017183_1_1629.
- Isocitrate ⇌ H2O + cis-Aconitate in the cytosol. isocitrate hydro-lyase (cis-aconitate-forming) (EC 4.2.1.3), encoded by CP017183_1_2385 or CP017183_1_733.
- Citrate ⇌ H2O + cis-Aconitate in the cytosol. citrate hydro-lyase (cis-aconitate-forming) (EC 4.2.1.3), encoded by CP017183_1_2385 or CP017183_1_733.
- D-threo-Isocitric acid ⇌ H2O + cis-Aconitate in the cytosol. isocitrate hydro-lyase (cis-aconitate-forming) (EC 4.2.1.3), encoded by CP017183_1_2385 or CP017183_1_733.
- D-erythro-Isocitric acid ⇌ H2O + cis-Aconitate in the cytosol. isocitrate hydro-lyase (cis-aconitate-forming) (EC 4.2.1.3), encoded by CP017183_1_2385 or CP017183_1_733.
- Citrate ⇌ D-threo-Isocitric acid in the cytosol. citrate hydroxymutase (EC 4.2.1.3), encoded by CP017183_1_2385 or CP017183_1_733.
- NADP + D-threo-Isocitric acid → CO2 + NADPH + 2-Oxoglutarate in the cytosol. Isocitrate:NADP+ oxidoreductase (decarboxylating) (EC 1.1.1.42), encoded by CP017183_1_1629.
- Citrate ⇌ D-erythro-Isocitric acid in the cytosol. citrate hydroxymutase (EC 4.2.1.3), encoded by CP017183_1_2385 or CP017183_1_733.
- NADP + D-erythro-Isocitric acid → CO2 + NADPH + 2-Oxoglutarate in the cytosol. Isocitrate:NADP+ oxidoreductase (decarboxylating) (EC 1.1.1.42), encoded by CP017183_1_1629.
- L-Malate ⇌ H2O + Fumarate in the cytosol. (S)-malate hydro-lyase (fumarate-forming) (EC 4.2.1.2), encoded by CP017183_1_1931 or CP017183_1_1932 or CP017183_1_2730 or CP017183_1_3565 or CP017183_1_362.
- Fumarate + Menaquinol 8 → Succinate + Menaquinone 8 in the cytosol. fumarate reductase (EC 1.3.5.1), encoded by (CP017183_1_1236 or CP017183_1_3208 or CP017183_1_382 or CP017183_1_383) and CP017183_1_380 and CP017183_1_381.
- ATP + CoA + Succinate ⇌ Phosphate + ADP + Succinyl-CoA in the cytosol. Succinate:CoA ligase (ADP-forming) (EC 6.2.1.5), encoded by CP017183_1_1240 and CP017183_1_1241.
- Succinate + Ubiquinone-8 → Fumarate + Ubiquinol-8 in the cytosol. fumarate reductase complex (i.e. FRD, involved in anaerobic respiration, repressed in aerobic respiration) (EC 1.3.5.1), encoded by (CP017183_1_1236 or CP017183_1_3208 or CP017183_1_382 or CP017183_1_383) and CP017183_1_380 and CP017183_1_381.
- Fumarate + 2-Demethylmenaquinol 8 → Succinate + 2-Demethylmenaquinone 8 in the cytosol. fumarate reductase (EC 1.3.5.1), encoded by (CP017183_1_1236 or CP017183_1_3208 or CP017183_1_382 or CP017183_1_383) and CP017183_1_380 and CP017183_1_381.
- Succinate + Ubiquinone-6 → Fumarate + Ubiquinol-6 in the cytosol. Succinic dehydrogenase (EC 1.3.5.1), encoded by (CP017183_1_1236 or CP017183_1_3208 or CP017183_1_382 or CP017183_1_383) and CP017183_1_380 and CP017183_1_381.
- Fumarate + Menaquinol6 → Succinate + Menaquinone6 in the cytosol. fumarate reductase (EC 1.3.5.1), encoded by (CP017183_1_1236 or CP017183_1_3208 or CP017183_1_382 or CP017183_1_383) and CP017183_1_380 and CP017183_1_381.
- Fumarate [cytosol] + mql7 [extracellular space] ⇌ Succinate [cytosol] + Menaquinone 7 [extracellular space]. succinate dehydrogenase (menaquinol 7:0 proton) (EC 1.3.5.1), encoded by (CP017183_1_1236 or CP017183_1_3208 or CP017183_1_382 or CP017183_1_383) and CP017183_1_380 and CP017183_1_381.
- Fumarate [cytosol] + methymenaquinol 7 [extracellular space] → Succinate [cytosol] + methylmenaquinone 7 [extracellular space]. succinate dehydrogenase (methylmenaquinol 7: 0proton) (EC 1.3.5.1), encoded by (CP017183_1_1236 or CP017183_1_3208 or CP017183_1_382 or CP017183_1_383) and CP017183_1_380 and CP017183_1_381.
- H+ + ATP + CoA + Itaconate ⇌ Phosphate + ADP + Itaconyl-CoA in the cytosol. Itaconate:CoA ligase (ADP-forming) (EC 6.2.1.5), encoded by CP017183_1_1240 and CP017183_1_1241.
- NAD + 3-(3,5-Diiodo-4-hydroxyphenyl)lactate ⇌ H+ + NADH + 3,5-Diiodo-4-hydroxyphenylpyruvate in the cytosol. 3-(3,5-Diiodo-4-hydroxyphenyl)lactate:NAD+ oxidoreductase (EC 1.1.1.37), encoded by CP017183_1_3853.

Genes: CP017183_1_1741, CP017183_1_1629, CP017183_1_3853, CP017183_1_1233, CP017183_1_1240, CP017183_1_1241, CP017183_1_1931, CP017183_1_1932, CP017183_1_2730, CP017183_1_3565, CP017183_1_362, CP017183_1_2385, CP017183_1_733, CP017183_1_1236, CP017183_1_3208, CP017183_1_382, CP017183_1_383, CP017183_1_380, CP017183_1_381

Subsystem: methylaspartate cycle